Pathway: Dioxin degradation - Janthinobacterium sp. 17J80-10
KEGG pathway jaj00621
Organism: Janthinobacterium sp. 17J80-10 (Prokaryotes > Bacteria > Betaproteobacteria > Janthinobacterium)
Derived from the reference map by orthology, which does not show that the pathway is active here.
Class: Metabolism > Xenobiotics biodegradation and metabolism

Dioxins and dioxin-like compounds, including PCDDs, PCDFs and PCBs, are persistent organic pollutants (POPs) that are resistant to environmental degradation. However, POPs can be degraded by certain microorganisms with acquisition of a novel set of enzymes, such as biphenyl degradation by Paraburkholderia xenovorans LB400 involving four novel enzymes encoded in operon-like structures. DDT, another POP, and carbazol are also known to be degraded in similar pathways.

## Reactions
* 2-Hydroxy-2,4-pentadienoate => 4-Hydroxy-2-oxopentanoate. 2-Hydroxy-2,4-pentadienoate + H2O <=> 4-Hydroxy-2-oxopentanoate (R02601, EC 4.2.1.80). Catalysed by 2-keto-4-pentenoate hydratase: EKL02_17130; 2-oxopent-4-enoate/cis-2-oxohex-4-enoate hydratase: dmpE (EKL02_01815).
* 4-Hydroxy-2-oxopentanoate => Pyruvate + Acetaldehyde. Acetaldehyde + Pyruvate <=> 4-Hydroxy-2-oxopentanoate (R00750, EC 4.1.3.39). Catalysed by 4-hydroxy-2-oxovalerate/4-hydroxy-2-oxohexanoate aldolase: dmpG (EKL02_01800), dmpG (EKL02_13150).
* Acetaldehyde => Acetyl-CoA. Acetaldehyde + CoA + NAD+ <=> Acetyl-CoA + NADH + H+ (R00228, EC 1.2.1.10). Catalysed by acetaldehyde/propanal dehydrogenase: EKL02_01795, EKL02_13155.
* gamma-Oxalocrotonate => 2-Hydroxy-2,4-pentadienoate. gamma-Oxalocrotonate <=> 2-Hydroxy-2,4-pentadienoate + CO2 (R02602, EC 4.1.1.77). Catalysed by 2-oxo-3-hexenedioate decarboxylase: dmpH (EKL02_01820), EKL02_15560.
